Pathway: Metabolic pathways - Chromobacterium haemolyticum (part 2 of 9)
KEGG pathway chae01100
Organism: Chromobacterium haemolyticum (Prokaryotes > Bacteria > Betaproteobacteria > Chromobacterium)
Projected from a reference pathway through KEGG orthologs, so not all of it need apply to this organism.

Heme biosynthesis, plants and bacteria, glutamate => heme (module M00121, complete in this genome):
Step 9: Protoporphyrinogen IX <=> Protoporphyrin. Protoporphyrinogen IX + 3 Oxygen <=> Protoporphyrin + 3 Hydrogen peroxide (R03222, EC 1.3.3.4). Catalysed by protoporphyrinogen/coproporphyrinogen III oxidase: CH06BL_09010. Alternatively: Protoporphyrinogen IX + 3 Acceptor <=> Protoporphyrin + 3 Reduced acceptor (R12605, EC 1.3.99.-). Catalysed by protoporphyrinogen IX oxidase: CH06BL_45050.
Step 10: Protoporphyrin <=> Heme. Protoporphyrin + Fe2+ <=> Heme + 2 H+ (R00310, EC 4.98.1.1). Catalysed by protoporphyrin/coproporphyrin ferrochelatase: hemH (CH06BL_20210).

Valine/isoleucine biosynthesis, pyruvate => valine / 2-oxobutanoate => isoleucine (module M00019, complete in this genome):
Step 1: Pyruvate <=> (S)-2-Acetolactate. (S)-2-Acetolactate + CO2 <=> 2 Pyruvate (R00226, EC 2.2.1.6). Catalysed by acetolactate synthase I/II/III large subunit: CH06BL_12500, ilvI (CH06BL_43810); acetolactate synthase I/III small subunit: ilvH (CH06BL_43800).
Step 2: (S)-2-Acetolactate <=> 3-Hydroxy-3-methyl-2-oxobutanoic acid (R05071, EC 1.1.1.86). Catalysed by ketol-acid reductoisomerase: ilvC (CH06BL_43790).
Step 3: 3-Hydroxy-3-methyl-2-oxobutanoic acid => (R)-2,3-Dihydroxy-3-methylbutanoate. (R)-2,3-Dihydroxy-3-methylbutanoate + NADP+ <=> 3-Hydroxy-3-methyl-2-oxobutanoic acid + NADPH + H+ (R04440, EC 1.1.1.86). Catalysed by ketol-acid reductoisomerase: ilvC.
Alternative to steps 2-3: (S)-2-Acetolactate => (R)-2,3-Dihydroxy-3-methylbutanoate. (R)-2,3-Dihydroxy-3-methylbutanoate + NADP+ <=> (S)-2-Acetolactate + NADPH + H+ (R04439, EC 1.1.1.86). Catalysed by ketol-acid reductoisomerase: ilvC.
Step 4: (R)-2,3-Dihydroxy-3-methylbutanoate <=> 3-Methyl-2-oxobutanoic acid. (R)-2,3-Dihydroxy-3-methylbutanoate <=> 3-Methyl-2-oxobutanoic acid + H2O (R04441, EC 4.2.1.9). Catalysed by dihydroxy-acid dehydratase: ilvD (CH06BL_34750).
Step 5: 3-Methyl-2-oxobutanoic acid <=> L-Valine. L-Valine + 2-Oxoglutarate <=> 3-Methyl-2-oxobutanoic acid + L-Glutamate (R01214, EC 2.6.1.42). Catalysed by branched-chain amino acid aminotransferase: ilvE (CH06BL_17670).
Step 6: New starting compound: 2-Oxobutanoate <=> (S)-2-Aceto-2-hydroxybutanoate. Pyruvate + 2-Oxobutanoate <=> (S)-2-Aceto-2-hydroxybutanoate + CO2 (R08648, EC 2.2.1.6). Catalysed by acetolactate synthase I/II/III large subunit: CH06BL_12500, ilvI; acetolactate synthase I/III small subunit: ilvH.
Step 7: (S)-2-Aceto-2-hydroxybutanoate <=> (R)-3-Hydroxy-3-methyl-2-oxopentanoate (R05069, EC 1.1.1.86). Catalysed by ketol-acid reductoisomerase: ilvC.
Step 8: (R)-3-Hydroxy-3-methyl-2-oxopentanoate => (R)-2,3-Dihydroxy-3-methylpentanoate. (R)-2,3-Dihydroxy-3-methylpentanoate + NADP+ <=> (R)-3-Hydroxy-3-methyl-2-oxopentanoate + NADPH + H+ (R05068, EC 1.1.1.86). Catalysed by ketol-acid reductoisomerase: ilvC.
Step 9: (R)-2,3-Dihydroxy-3-methylpentanoate <=> (S)-3-Methyl-2-oxopentanoic acid. (R)-2,3-Dihydroxy-3-methylpentanoate <=> (S)-3-Methyl-2-oxopentanoic acid + H2O (R05070, EC 4.2.1.9). Catalysed by dihydroxy-acid dehydratase: ilvD.
Step 10: (S)-3-Methyl-2-oxopentanoic acid <=> L-Isoleucine. L-Isoleucine + 2-Oxoglutarate <=> (S)-3-Methyl-2-oxopentanoic acid + L-Glutamate (R02199, EC 2.6.1.42). Catalysed by branched-chain amino acid aminotransferase: ilvE.

Glycolysis (Embden-Meyerhof pathway), glucose => pyruvate (module M00001, complete in this genome):
Step 1: alpha-D-Glucose <=> alpha-D-Glucose 6-phosphate. ATP + alpha-D-Glucose <=> ADP + alpha-D-Glucose 6-phosphate (R01786, EC 2.7.1.2). Catalysed by glucokinase: glk (CH06BL_48260).
Step 2: alpha-D-Glucose 6-phosphate <=> D-Fructose 6-phosphate (R13199, EC 5.3.1.9). Catalysed by glucose-6-phosphate isomerase: pgi (CH06BL_24860), pgi1 (CH06BL_48280).
Step 3: D-Fructose 6-phosphate <=> D-Fructose 1,6-bisphosphate. ATP + D-Fructose 6-phosphate <=> ADP + D-Fructose 1,6-bisphosphate (R00756, EC 2.7.1.11). Catalysed by ATP-dependent phosphofructokinase / diphosphate-dependent phosphofructokinase: pfp (CH06BL_30060).
Step 4: D-Fructose 1,6-bisphosphate <=> Glycerone phosphate + D-Glyceraldehyde 3-phosphate (R01068, EC 4.1.2.13). Catalysed by fructose-bisphosphate aldolase, class II: fba (CH06BL_46320).
Step 5: Glycerone phosphate <=> D-Glyceraldehyde 3-phosphate. D-Glyceraldehyde 3-phosphate <=> Glycerone phosphate (R01015, EC 5.3.1.1). Catalysed by triosephosphate isomerase (TIM): tpiA (CH06BL_36590).
Step 6: D-Glyceraldehyde 3-phosphate <=> 3-Phospho-D-glyceroyl phosphate. D-Glyceraldehyde 3-phosphate + Orthophosphate + NAD+ <=> 3-Phospho-D-glyceroyl phosphate + NADH + H+ (R01061, EC 1.2.1.12). Catalysed by glyceraldehyde 3-phosphate dehydrogenase (phosphorylating): hexC (CH06BL_43980), gapA (CH06BL_46360).
Step 7: 3-Phospho-D-glyceroyl phosphate <=> 3-Phospho-D-glycerate. ATP + 3-Phospho-D-glycerate <=> ADP + 3-Phospho-D-glyceroyl phosphate (R01512, EC 2.7.2.3). Catalysed by phosphoglycerate kinase: pgk (CH06BL_46340).
Step 8: 3-Phospho-D-glycerate <=> 2-Phospho-D-glycerate. 2-Phospho-D-glycerate <=> 3-Phospho-D-glycerate (R01518, EC 5.4.2.11, 5.4.2.12). Catalysed by 2,3-bisphosphoglycerate-independent phosphoglycerate mutase: gpmI (CH06BL_34270); 2,3-bisphosphoglycerate-dependent phosphoglycerate mutase: CH06BL_29660.
Step 9: 2-Phospho-D-glycerate <=> Phosphoenolpyruvate. 2-Phospho-D-glycerate <=> Phosphoenolpyruvate + H2O (R00658, EC 4.2.1.11). Catalysed by enolase 1/2/3: eno (CH06BL_10490).
Step 10: Phosphoenolpyruvate <=> Pyruvate. ATP + Pyruvate <=> ADP + Phosphoenolpyruvate (R00200, EC 2.7.1.40). Catalysed by pyruvate kinase: pyk (CH06BL_46860).

Lysine biosynthesis, succinyl-DAP pathway, aspartate => lysine (module M00016, complete in this genome):
Step 1: L-Aspartate <=> 4-Phospho-L-aspartate. ATP + L-Aspartate <=> ADP + 4-Phospho-L-aspartate (R00480, EC 2.7.2.4). Catalysed by aspartate kinase: lysC (CH06BL_37440).
Step 2: 4-Phospho-L-aspartate <=> L-Aspartate 4-semialdehyde. L-Aspartate 4-semialdehyde + Orthophosphate + NADP+ <=> 4-Phospho-L-aspartate + NADPH + H+ (R02291, EC 1.2.1.11). Catalysed by aspartate-semialdehyde dehydrogenase: asd (CH06BL_17340), asd (CH06BL_17350).
Step 3: L-Aspartate 4-semialdehyde <=> (2S,4S)-4-Hydroxy-2,3,4,5-tetrahydrodipicolinate. L-Aspartate 4-semialdehyde + Pyruvate <=> (2S,4S)-4-Hydroxy-2,3,4,5-tetrahydrodipicolinate + H2O (R10147, EC 4.3.3.7). Catalysed by 4-hydroxy-tetrahydrodipicolinate synthase: CH06BL_13060, dapA (CH06BL_18800), dapA (CH06BL_33900).
Step 4: (2S,4S)-4-Hydroxy-2,3,4,5-tetrahydrodipicolinate <=> 2,3,4,5-Tetrahydrodipicolinate. 2,3,4,5-Tetrahydrodipicolinate + NAD+ + H2O <=> (2S,4S)-4-Hydroxy-2,3,4,5-tetrahydrodipicolinate + NADH + H+ (R04198, EC 1.17.1.8). Catalysed by 4-hydroxy-tetrahydrodipicolinate reductase: dapB (CH06BL_31310). Alternatively: 2,3,4,5-Tetrahydrodipicolinate + NADP+ + H2O <=> (2S,4S)-4-Hydroxy-2,3,4,5-tetrahydrodipicolinate + NADPH + H+ (R04199, EC 1.17.1.8). Catalysed by 4-hydroxy-tetrahydrodipicolinate reductase: dapB.
Step 5: 2,3,4,5-Tetrahydrodipicolinate <=> N-Succinyl-2-L-amino-6-oxoheptanedioate. Succinyl-CoA + 2,3,4,5-Tetrahydrodipicolinate + H2O <=> CoA + N-Succinyl-2-L-amino-6-oxoheptanedioate (R04365, EC 2.3.1.117). Catalysed by 2,3,4,5-tetrahydropyridine-2,6-dicarboxylate N-succinyltransferase: dapD (CH06BL_44560).
Step 6: N-Succinyl-2-L-amino-6-oxoheptanedioate <=> N-Succinyl-LL-2,6-diaminoheptanedioate. N-Succinyl-LL-2,6-diaminoheptanedioate + 2-Oxoglutarate <=> N-Succinyl-2-L-amino-6-oxoheptanedioate + L-Glutamate (R04475, EC 2.6.1.17). Catalysed by N-succinyldiaminopimelate aminotransferase: dapC (CH06BL_44550).
Step 7: N-Succinyl-LL-2,6-diaminoheptanedioate <=> LL-2,6-Diaminoheptanedioate. N-Succinyl-LL-2,6-diaminoheptanedioate + H2O <=> Succinate + LL-2,6-Diaminoheptanedioate (R02734, EC 3.5.1.18). Catalysed by succinyl-diaminopimelate desuccinylase: dapE (CH06BL_13150).
Step 8: LL-2,6-Diaminoheptanedioate <=> meso-2,6-Diaminoheptanedioate (R02735, EC 5.1.1.7). Catalysed by diaminopimelate epimerase: dapF (CH06BL_19210).
Step 9: meso-2,6-Diaminoheptanedioate <=> L-Lysine. meso-2,6-Diaminoheptanedioate <=> L-Lysine + CO2 (R00451, EC 4.1.1.20). Catalysed by diaminopimelate decarboxylase: lysA (CH06BL_38410).

Cobalamin biosynthesis, cobyrinate a,c-diamide => cobalamin (module M00122, complete in this genome):
Step 1: Cob(II)yrinate a,c diamide <=> Adenosyl cobyrinate a,c diamide. 2 ATP + 2 Cob(II)yrinate a,c diamide + [Reduced NADPH---hemoprotein reductase] <=> 2 Triphosphate + 2 Adenosyl cobyrinate a,c diamide + [Oxidized NADPH---hemoprotein reductase] (R12184, EC 2.5.1.17). Catalysed by cob(I)alamin adenosyltransferase: CH06BL_17620; cob(I)alamin adenosyltransferase: cobO (CH06BL_22470).
Step 2: Adenosyl cobyrinate a,c diamide <=> Adenosyl cobyrinate hexaamide. Adenosyl cobyrinate a,c diamide + 4 L-Glutamine + 4 ATP + 4 H2O <=> Adenosyl cobyrinate hexaamide + 4 L-Glutamate + 4 Orthophosphate + 4 ADP (R05225, EC 6.3.5.10). Catalysed by adenosylcobyric acid synthase: cobQ (CH06BL_22280).
Step 3: Adenosyl cobyrinate hexaamide <=> Adenosyl cobinamide. ATP + Adenosyl cobyrinate hexaamide + (R)-1-Aminopropan-2-ol <=> ADP + Orthophosphate + Adenosyl cobinamide (R07302, EC 6.3.1.10). Catalysed by cobalamin biosynthesis protein CobC: cobC (CH06BL_22300); adenosylcobinamide-phosphate synthase: cobD (CH06BL_22290), cobD (CH06BL_38260).
Step 4: Adenosyl cobinamide <=> Adenosyl cobinamide phosphate. Adenosyl cobinamide + ATP <=> Adenosyl cobinamide phosphate + ADP (R05221, EC 2.7.1.156). Catalysed by adenosylcobinamide kinase / adenosylcobinamide-phosphate guanylyltransferase: cobU (CH06BL_01430). Alternatively: Adenosyl cobinamide + GTP <=> Adenosyl cobinamide phosphate + GDP (R06558, EC 2.7.1.156). Catalysed by adenosylcobinamide kinase / adenosylcobinamide-phosphate guanylyltransferase: cobU.
Alternative to steps 3-4: Adenosyl cobyrinate hexaamide <=> Adenosyl cobinamide phosphate. Adenosyl cobyrinate hexaamide + D-1-Aminopropan-2-ol O-phosphate + ATP <=> Adenosyl cobinamide phosphate + ADP + Orthophosphate (R06529, EC 6.3.1.10). Catalysed by cobalamin biosynthesis protein CobC: cobC; adenosylcobinamide-phosphate synthase: cobD.
Step 5: Adenosyl cobinamide phosphate <=> Adenosine-GDP-cobinamide. Adenosyl cobinamide phosphate + GTP <=> Adenosine-GDP-cobinamide + Diphosphate (R05222, EC 2.7.7.62). Catalysed by adenosylcobinamide kinase / adenosylcobinamide-phosphate guanylyltransferase: cobU.
Step 6: New starting compound: Dimethylbenzimidazole <=> N1-(5-Phospho-alpha-D-ribosyl)-5,6-dimethylbenzimidazole. Nicotinate D-ribonucleotide + Dimethylbenzimidazole <=> Nicotinate + N1-(5-Phospho-alpha-D-ribosyl)-5,6-dimethylbenzimidazole + H+ (R04148, EC 2.4.2.21). Catalysed by nicotinate-nucleotide--dimethylbenzimidazole phosphoribosyltransferase: cobT (CH06BL_01400).
Step 7: N1-(5-Phospho-alpha-D-ribosyl)-5,6-dimethylbenzimidazole <=> alpha-Ribazole. N1-(5-Phospho-alpha-D-ribosyl)-5,6-dimethylbenzimidazole + H2O <=> alpha-Ribazole + Orthophosphate (R04594, EC 3.1.3.73). Catalysed by alpha-ribazole phosphatase: CH06BL_01390.
Step 8: Adenosine-GDP-cobinamide + alpha-Ribazole <=> Cobamide coenzyme. Cobamide coenzyme + GMP <=> Adenosine-GDP-cobinamide + alpha-Ribazole (R05223, EC 2.7.8.26). Catalysed by adenosylcobinamide-GDP ribazoletransferase: cobS (CH06BL_01380).

Pimeloyl-ACP biosynthesis, BioC-BioH pathway, malonyl-ACP => pimeloyl-ACP (module M00572, complete in this genome):
Step 1: Malonyl-[acyl-carrier protein] <=> Malonyl-[acp] methyl ester. S-Adenosyl-L-methionine + Malonyl-[acyl-carrier protein] <=> S-Adenosyl-L-homocysteine + Malonyl-[acp] methyl ester (R09543, EC 2.1.1.197). Catalysed by malonyl-CoA O-methyltransferase: bioC1 (CH06BL_02110).
Step 2: Malonyl-[acp] methyl ester <=> 3-Ketoglutaryl-[acp] methyl ester. Malonyl-[acp] methyl ester + Malonyl-[acyl-carrier protein] <=> 3-Ketoglutaryl-[acp] methyl ester + CO2 + Acyl-carrier protein (R10115, EC 2.3.1.179, 2.3.1.41). Catalysed by 3-oxoacyl-[acyl-carrier-protein] synthase I: fabB, CH06BL_35380; 3-oxoacyl-[acyl-carrier-protein] synthase II: CH06BL_11060, CH06BL_35350.
Step 3: 3-Ketoglutaryl-[acp] methyl ester <=> 3-Hydroxyglutaryl-[acp] methyl ester. 3-Ketoglutaryl-[acp] methyl ester + NADPH + H+ <=> 3-Hydroxyglutaryl-[acp] methyl ester + NADP+ (R10116, EC 1.1.1.100). Catalysed by 3-oxoacyl-[acyl-carrier protein] reductase: speA, fabG, CH06BL_23370, CH06BL_33880.
Step 4: 3-Hydroxyglutaryl-[acp] methyl ester <=> Enoylglutaryl-[acp] methyl ester. 3-Hydroxyglutaryl-[acp] methyl ester <=> Enoylglutaryl-[acp] methyl ester + H2O (R10117, EC 4.2.1.59). Catalysed by 3-hydroxyacyl-[acyl-carrier-protein] dehydratase: fabZ, CH06BL_35460.
Step 5: Enoylglutaryl-[acp] methyl ester <=> Glutaryl-[acp] methyl ester. Enoylglutaryl-[acp] methyl ester + NADPH + H+ <=> Glutaryl-[acp] methyl ester + NADP+ (R10118, EC 1.3.1.10). Catalysed by enoyl-[acyl-carrier protein] reductase I: CH06BL_06290, CH06BL_14440.
Step 6: Glutaryl-[acp] methyl ester <=> 3-Ketopimeloyl-[acp] methyl ester. Glutaryl-[acp] methyl ester + Malonyl-[acyl-carrier protein] <=> 3-Ketopimeloyl-[acp] methyl ester + CO2 + Acyl-carrier protein (R10119, EC 2.3.1.179, 2.3.1.41). Catalysed by 3-oxoacyl-[acyl-carrier-protein] synthase I: fabB, CH06BL_35380; 3-oxoacyl-[acyl-carrier-protein] synthase II: CH06BL_11060, CH06BL_35350.
Step 7: 3-Ketopimeloyl-[acp] methyl ester <=> 3-Hydroxypimeloyl-[acp] methyl ester. 3-Ketopimeloyl-[acp] methyl ester + NADPH + H+ <=> 3-Hydroxypimeloyl-[acp] methyl ester + NADP+ (R10120, EC 1.1.1.100). Catalysed by 3-oxoacyl-[acyl-carrier protein] reductase: speA, fabG, CH06BL_23370, CH06BL_33880.
Step 8: 3-Hydroxypimeloyl-[acp] methyl ester <=> Enoylpimeloyl-[acp] methyl ester. 3-Hydroxypimeloyl-[acp] methyl ester <=> Enoylpimeloyl-[acp] methyl ester + H2O (R10121, EC 4.2.1.59). Catalysed by 3-hydroxyacyl-[acyl-carrier-protein] dehydratase: fabZ, CH06BL_35460.
Step 9: Enoylpimeloyl-[acp] methyl ester <=> Pimeloyl-[acyl-carrier protein] methyl ester. Enoylpimeloyl-[acp] methyl ester + NADPH + H+ <=> Pimeloyl-[acyl-carrier protein] methyl ester + NADP+ (R10122, EC 1.3.1.10). Catalysed by enoyl-[acyl-carrier protein] reductase I: CH06BL_06290, CH06BL_14440.
Step 10: Pimeloyl-[acyl-carrier protein] methyl ester <=> Pimeloyl-[acyl-carrier protein]. Pimeloyl-[acyl-carrier protein] methyl ester + H2O <=> Pimeloyl-[acyl-carrier protein] + Methanol (R09725, EC 3.1.1.85). Catalysed by pimeloyl-[acyl-carrier protein] methyl ester esterase: bioH (CH06BL_02100).

Histidine biosynthesis, PRPP => histidine (module M00026, complete in this genome):
Step 1: 5-Phospho-alpha-D-ribose 1-diphosphate <=> 1-(5-Phospho-D-ribosyl)-ATP. 1-(5-Phospho-D-ribosyl)-ATP + Diphosphate <=> ATP + 5-Phospho-alpha-D-ribose 1-diphosphate (R01071, EC 2.4.2.17). Catalysed by ATP phosphoribosyltransferase: hisG (CH06BL_43620); ATP phosphoribosyltransferase regulatory subunit: hisZ (CH06BL_33270).
Step 2: 1-(5-Phospho-D-ribosyl)-ATP <=> Phosphoribosyl-AMP. 1-(5-Phospho-D-ribosyl)-ATP + H2O <=> Phosphoribosyl-AMP + Diphosphate (R04035, EC 3.6.1.31). Catalysed by phosphoribosyl-ATP pyrophosphohydrolase: hisE (CH06BL_43530).
Step 3: Phosphoribosyl-AMP <=> 5-(5-Phospho-D-ribosylaminoformimino)-1-(5-phosphoribosyl)-imidazole-4-carboxamide. Phosphoribosyl-AMP + H2O <=> 5-(5-Phospho-D-ribosylaminoformimino)-1-(5-phosphoribosyl)-imidazole-4-carboxamide (R04037, EC 3.5.4.19). Catalysed by phosphoribosyl-AMP cyclohydrolase: hisI (CH06BL_43540).
Step 4: 5-(5-Phospho-D-ribosylaminoformimino)-1-(5-phosphoribosyl)-imidazole-4-carboxamide <=> N-(5'-Phospho-D-1'-ribulosylformimino)-5-amino-1-(5''-phospho-D-ribosyl)-4-imidazolecarboxamide (R04640, EC 5.3.1.16). Catalysed by phosphoribosylformimino-5-aminoimidazole carboxamide ribotide isomerase: hisA (CH06BL_43560).
Step 5: N-(5'-Phospho-D-1'-ribulosylformimino)-5-amino-1-(5''-phospho-D-ribosyl)-4-imidazolecarboxamide <=> D-erythro-1-(Imidazol-4-yl)glycerol 3-phosphate. N-(5'-Phospho-D-1'-ribulosylformimino)-5-amino-1-(5''-phospho-D-ribosyl)-4-imidazolecarboxamide + L-Glutamine <=> D-erythro-1-(Imidazol-4-yl)glycerol 3-phosphate + 1-(5'-Phosphoribosyl)-5-amino-4-imidazolecarboxamide + L-Glutamate (R04558, EC 4.3.2.10). Catalysed by imidazole glycerol-phosphate synthase subunit HisF: hisF (CH06BL_43550); imidazole glycerol-phosphate synthase subunit HisH: hisH (CH06BL_43570).
Step 6: D-erythro-1-(Imidazol-4-yl)glycerol 3-phosphate <=> 3-(Imidazol-4-yl)-2-oxopropyl phosphate. D-erythro-1-(Imidazol-4-yl)glycerol 3-phosphate <=> 3-(Imidazol-4-yl)-2-oxopropyl phosphate + H2O (R03457, EC 4.2.1.19). Catalysed by imidazoleglycerol-phosphate dehydratase: CH06BL_43580.
Step 7: 3-(Imidazol-4-yl)-2-oxopropyl phosphate <=> L-Histidinol phosphate. L-Histidinol phosphate + 2-Oxoglutarate <=> 3-(Imidazol-4-yl)-2-oxopropyl phosphate + L-Glutamate (R03243, EC 2.6.1.9). Catalysed by histidinol-phosphate aminotransferase: hisC (CH06BL_43590), CH06BL_45220.
Step 8: L-Histidinol phosphate <=> L-Histidinol. Reaction R03013. No gene is listed for this step.
Step 9: L-Histidinol <=> L-Histidinal. L-Histidinol + NAD+ <=> L-Histidinal + NADH + H+ (R03012, EC 1.1.1.23). Catalysed by histidinol dehydrogenase: hisD (CH06BL_43610).
Step 10: L-Histidinal <=> L-Histidine. L-Histidinal + H2O + NAD+ <=> L-Histidine + NADH + H+ (R01163, EC 1.1.1.23). Catalysed by histidinol dehydrogenase: hisD.

Ubiquinone biosynthesis, prokaryotes, chorismate (+ polyprenyl-PP) => ubiquinol (module M00117, complete in this genome):
Step 1: Chorismate <=> 4-Hydroxybenzoate. 4-Hydroxybenzoate + Pyruvate <=> Chorismate (R01302, EC 4.1.3.40). Catalysed by chorismate lyase: CH06BL_34230.
Step 2: 4-Hydroxybenzoate + all-trans-Polyprenyl diphosphate <=> 4-Hydroxy-3-polyprenylbenzoate. all-trans-Polyprenyl diphosphate + 4-Hydroxybenzoate <=> 4-Hydroxy-3-polyprenylbenzoate + Diphosphate (R05000, EC 2.5.1.39). Catalysed by 4-hydroxybenzoate polyprenyltransferase: ubiA (CH06BL_34240).
Step 3: 4-Hydroxy-3-polyprenylbenzoate <=> 2-Polyprenylphenol. 2-Polyprenylphenol + CO2 <=> 4-Hydroxy-3-polyprenylbenzoate (R04985, EC 4.1.1.98). Catalysed by 4-hydroxy-3-polyprenylbenzoate decarboxylase: ubiD (CH06BL_04970); flavin prenyltransferase: ubiX (CH06BL_08330).
Step 4: 2-Polyprenylphenol <=> 2-Polyprenyl-6-hydroxyphenol. 2-Polyprenylphenol + NADPH + H+ + Oxygen <=> 2-Polyprenyl-6-hydroxyphenol + NADP+ + H2O (R08768, EC 1.14.13.240). Catalysed by 2-polyprenylphenol 6-hydroxylase: CH06BL_32080.
Step 5: 2-Polyprenyl-6-hydroxyphenol <=> 2-Polyprenyl-6-methoxyphenol. 2-Polyprenyl-6-hydroxyphenol + S-Adenosyl-L-methionine <=> 2-Polyprenyl-6-methoxyphenol + S-Adenosyl-L-homocysteine (R08769, EC 2.1.1.222). Catalysed by 2-polyprenyl-6-hydroxyphenyl methylase / 3-demethylubiquinone-9 3-methyltransferase: ubiG (CH06BL_07170).
Step 6: 2-Polyprenyl-6-methoxyphenol <=> 2-Methoxy-6-all-trans-polyprenyl-1,4-benzoquinol. 2-Polyprenyl-6-methoxyphenol + Oxygen <=> 2-Methoxy-6-all-trans-polyprenyl-1,4-benzoquinol + H2O (R12658, EC 1.14.13.-). Catalysed by 2-octaprenyl-6-methoxyphenol hydroxylase: CH06BL_32090.
Step 7: 2-Methoxy-6-all-trans-polyprenyl-1,4-benzoquinol <=> 5-Methoxy-2-methyl-3-(all-trans-polyprenyl)benzene-1,4-diol. S-Adenosyl-L-methionine + 2-Methoxy-6-all-trans-polyprenyl-1,4-benzoquinol <=> S-Adenosyl-L-homocysteine + 5-Methoxy-2-methyl-3-(all-trans-polyprenyl)benzene-1,4-diol (R09737, EC 2.1.1.201). Catalysed by demethylmenaquinone methyltransferase / 2-methoxy-6-polyprenyl-1,4-benzoquinol methylase: ubiE (CH06BL_06140).
Step 8: 5-Methoxy-2-methyl-3-(all-trans-polyprenyl)benzene-1,4-diol <=> 3-Demethylubiquinol. 5-Methoxy-2-methyl-3-(all-trans-polyprenyl)benzene-1,4-diol + Reduced acceptor + Oxygen <=> 3-Demethylubiquinol + Acceptor + H2O (R12067, EC 1.14.99.60). Catalysed by 3-demethoxyubiquinol 3-hydroxylase: CH06BL_07760; 3-demethoxyubiquinol 3-hydroxylase: coq7 (CH06BL_33500).
Step 9: 3-Demethylubiquinol <=> Ubiquinol. S-Adenosyl-L-methionine + 3-Demethylubiquinol <=> S-Adenosyl-L-homocysteine + Ubiquinol (R12657, EC 2.1.1.64). Catalysed by 2-polyprenyl-6-hydroxyphenyl methylase / 3-demethylubiquinone-9 3-methyltransferase: ubiG.

Deoxyribonucleotide biosynthesis, ADP/GDP/CDP/UDP => dATP/dGTP/dCTP/dUTP (module M00053, complete in this genome):
Step 1: ADP <=> dADP. dADP + Thioredoxin disulfide + H2O <=> Thioredoxin + ADP (R02017, EC 1.17.4.1). Catalysed by ribonucleoside-diphosphate reductase alpha chain: nrdA (CH06BL_25160), CH06BL_28420; ribonucleoside-diphosphate reductase beta chain: nrdB (CH06BL_25200).
Step 2: dADP <=> dATP. ATP + dADP <=> ADP + dATP (R01137, EC 2.7.4.6). Catalysed by nucleoside-diphosphate kinase: ndk (CH06BL_33400).
Step 3: New starting compound: GDP <=> dGDP. dGDP + Thioredoxin disulfide + H2O <=> GDP + Thioredoxin (R02019, EC 1.17.4.1). Catalysed by ribonucleoside-diphosphate reductase alpha chain: nrdA, CH06BL_28420; ribonucleoside-diphosphate reductase beta chain: nrdB.
Step 4: dGDP <=> dGTP. ATP + dGDP <=> ADP + dGTP (R01857, EC 2.7.4.6). Catalysed by nucleoside-diphosphate kinase: ndk.
Step 5: New starting compound: CDP <=> dCDP. dCDP + Thioredoxin disulfide + H2O <=> Thioredoxin + CDP (R02024, EC 1.17.4.1). Catalysed by ribonucleoside-diphosphate reductase alpha chain: nrdA, CH06BL_28420; ribonucleoside-diphosphate reductase beta chain: nrdB.
Step 6: dCDP <=> dCTP. ATP + dCDP <=> ADP + dCTP (R02326, EC 2.7.4.6). Catalysed by nucleoside-diphosphate kinase: ndk.
Step 7: New starting compound: UDP <=> dUDP. dUDP + Thioredoxin disulfide + H2O <=> Thioredoxin + UDP (R02018, EC 1.17.4.1). Catalysed by ribonucleoside-diphosphate reductase alpha chain: nrdA, CH06BL_28420; ribonucleoside-diphosphate reductase beta chain: nrdB.
Step 8: dUDP <=> dUTP. ATP + dUDP <=> ADP + dUTP (R02331, EC 2.7.4.6). Catalysed by nucleoside-diphosphate kinase: ndk.

Siroheme biosynthesis, glutamyl-tRNA => siroheme (module M00846, complete in this genome):
Step 1: L-Glutamyl-tRNA(Glu) <=> (S)-4-Amino-5-oxopentanoate. Reaction R04109 (hemA), as in step 2 of module M00121.
Step 2: (S)-4-Amino-5-oxopentanoate <=> 5-Aminolevulinate. Reaction R02272 (CH06BL_24520, hemL), as in step 3 of module M00121.
Step 3: 5-Aminolevulinate <=> Porphobilinogen. Reaction R00036 (hemB), as in step 4 of module M00121.
Step 4: Porphobilinogen <=> Hydroxymethylbilane. Reaction R00084 (hemC), as in step 5 of module M00121.
Step 5: Hydroxymethylbilane <=> Uroporphyrinogen III. Reaction R03165 (hemD), as in step 6 of module M00121.
Step 6: Uroporphyrinogen III <=> Precorrin 2. 2 S-Adenosyl-L-methionine + Uroporphyrinogen III <=> 2 S-Adenosyl-L-homocysteine + Precorrin 2 (R03194, EC 2.1.1.107). Catalysed by uroporphyrin-III C-methyltransferase / precorrin-2 dehydrogenase / sirohydrochlorin ferrochelatase: cysG (CH06BL_41010); uroporphyrin-III C-methyltransferase: CH06BL_22350; uroporphyrin-III C-methyltransferase: CH06BL_45170.
Step 7: Precorrin 2 <=> Sirohydrochlorin. Precorrin 2 + NAD+ <=> Sirohydrochlorin + NADH + H+ (R03947, EC 1.3.1.76). Catalysed by uroporphyrin-III C-methyltransferase / precorrin-2 dehydrogenase / sirohydrochlorin ferrochelatase: cysG.
Step 8: Sirohydrochlorin <=> Siroheme. Siroheme + 2 H+ <=> Fe2+ + Sirohydrochlorin (R02864, EC 4.99.1.4). Catalysed by uroporphyrin-III C-methyltransferase / precorrin-2 dehydrogenase / sirohydrochlorin ferrochelatase: cysG.

Ubiquinone biosynthesis, O2-independent, prokaryotes, chorismate (+ polyprenyl-PP) => ubiquinol (module M00989, complete in this genome):
Step 1: Chorismate <=> 4-Hydroxybenzoate. Reaction R01302 (CH06BL_34230), as in step 1 of module M00117.
Step 2: 4-Hydroxybenzoate + all-trans-Polyprenyl diphosphate <=> 4-Hydroxy-3-polyprenylbenzoate. Reaction R05000 (ubiA), as in step 2 of module M00117.
Step 3: 4-Hydroxy-3-polyprenylbenzoate <=> 2-Polyprenylphenol. Reaction R04985 (ubiD, ubiX), as in step 3 of module M00117.
Step 4: 2-Polyprenylphenol <=> 2-Polyprenyl-6-hydroxyphenol. 2-Polyprenylphenol + Prephenate + Acceptor <=> 2-Polyprenyl-6-hydroxyphenol + Phenylpyruvate + CO2 + Reduced acceptor (R13439, EC 1.97.1.15). Catalysed by 2-(all-trans-polyprenyl)phenol 6-hydroxylase (prephenate) UbiU: CH06BL_04580; 2-(all-trans-polyprenyl)phenol 6-hydroxylase (prephenate) UbiV: CH06BL_04570.
Step 5: 2-Polyprenyl-6-hydroxyphenol <=> 2-Polyprenyl-6-methoxyphenol. Reaction R08769 (ubiG), as in step 5 of module M00117.
Step 6: 2-Polyprenyl-6-methoxyphenol <=> 2-Methoxy-6-all-trans-polyprenyl-1,4-benzoquinol. 2-Polyprenyl-6-methoxyphenol + Prephenate + Acceptor <=> 2-Methoxy-6-all-trans-polyprenyl-1,4-benzoquinol + Phenylpyruvate + CO2 + Reduced acceptor (R13440, EC 1.97.1.15). Catalysed by 2-(all-trans-polyprenyl)phenol 6-hydroxylase (prephenate) UbiU: CH06BL_04580; 2-(all-trans-polyprenyl)phenol 6-hydroxylase (prephenate) UbiV: CH06BL_04570.
Step 7: 2-Methoxy-6-all-trans-polyprenyl-1,4-benzoquinol <=> 5-Methoxy-2-methyl-3-(all-trans-polyprenyl)benzene-1,4-diol. Reaction R09737 (ubiE), as in step 7 of module M00117.
Step 8: 5-Methoxy-2-methyl-3-(all-trans-polyprenyl)benzene-1,4-diol <=> 3-Demethylubiquinol. 5-Methoxy-2-methyl-3-(all-trans-polyprenyl)benzene-1,4-diol + Prephenate + Acceptor <=> 3-Demethylubiquinol + Phenylpyruvate + CO2 + Reduced acceptor (R13441, EC 1.97.1.15). Catalysed by 2-(all-trans-polyprenyl)phenol 6-hydroxylase (prephenate) UbiU: CH06BL_04580; 2-(all-trans-polyprenyl)phenol 6-hydroxylase (prephenate) UbiV: CH06BL_04570.
Step 9: 3-Demethylubiquinol <=> Ubiquinol. Reaction R12657 (ubiG), as in step 9 of module M00117.

PreQ1 biosynthesis, GTP => 7-Aminomethyl-7-deazaguanine (module M00988, complete in this genome):
Step 1: GTP <=> Formamidopyrimidine nucleoside triphosphate. Reaction R00428 (folE, folE2), as in step 1 of module M00126.
Step 2: Formamidopyrimidine nucleoside triphosphate <=> 2,5-Diaminopyrimidine nucleoside triphosphate. Reaction R05046 (folE, folE2), as in step 2 of module M00126.
Step 3: 2,5-Diaminopyrimidine nucleoside triphosphate <=> 2,5-Diamino-6-(5'-triphosphoryl-3',4'-trihydroxy-2'-oxopentyl)-amino-4-oxopyrimidine. Reaction R05048 (folE, folE2), as in step 3 of module M00126.
Step 4: 2,5-Diamino-6-(5'-triphosphoryl-3',4'-trihydroxy-2'-oxopentyl)-amino-4-oxopyrimidine <=> 7,8-Dihydroneopterin 3'-triphosphate. Reaction R04639 (folE, folE2), as in step 4 of module M00126.
Step 5: 7,8-Dihydroneopterin 3'-triphosphate <=> 6-Carboxy-5,6,7,8-tetrahydropterin. 7,8-Dihydroneopterin 3'-triphosphate + H2O <=> 6-Carboxy-5,6,7,8-tetrahydropterin + Acetaldehyde + Triphosphate (R09959, EC 4.1.2.50). Catalysed by 6-pyruvoyltetrahydropterin/6-carboxytetrahydropterin synthase: CH06BL_32300.
Step 6: 6-Carboxy-5,6,7,8-tetrahydropterin <=> 7-Carboxy-7-carbaguanine. 6-Carboxy-5,6,7,8-tetrahydropterin <=> 7-Carboxy-7-carbaguanine + Ammonia (R10002, EC 4.3.99.3). Catalysed by 7-carboxy-7-deazaguanine synthase: queE (CH06BL_32310).
Step 7: 7-Carboxy-7-carbaguanine <=> 7-Cyano-7-carbaguanine. 2 ATP + Ammonia + 7-Carboxy-7-carbaguanine <=> 2 AMP + 2 Diphosphate + 7-Cyano-7-carbaguanine (R09978, EC 6.3.4.20). Catalysed by 7-cyano-7-deazaguanine synthase: queC (CH06BL_32290).
Step 8: 7-Cyano-7-carbaguanine <=> 7-Aminomethyl-7-carbaguanine. 7-Aminomethyl-7-carbaguanine + 2 NADP+ <=> 7-Cyano-7-carbaguanine + 2 NADPH + 2 H+ (R07605, EC 1.7.1.13). Catalysed by 7-cyano-7-deazaguanine reductase: queF (CH06BL_06220).

Methylcitrate cycle (module M00982, complete in this genome):
Step 1: Oxaloacetate + Propanoyl-CoA <=> 2-Methylcitrate. 2-Methylcitrate + CoA <=> Propanoyl-CoA + Oxaloacetate + H2O (R00931, EC 2.3.3.5). Catalysed by 2-methylcitrate synthase: prpC.
Step 2: 2-Methylcitrate <=> 2-Methyl-trans-aconitate. 2-Methylcitrate <=> 2-Methyl-trans-aconitate + H2O (R11263, EC 4.2.1.117). Catalysed by 2-methylcitrate dehydratase (2-methyl-trans-aconitate forming): CH06BL_18850.
Step 3: 2-Methyl-trans-aconitate <=> (Z)-But-2-ene-1,2,3-tricarboxylate (R11264, EC 5.3.3.-). Catalysed by 2-methylaconitate isomerase: CH06BL_16980, CH06BL_18830.
Step 4: (Z)-But-2-ene-1,2,3-tricarboxylate <=> (2S,3R)-3-Hydroxybutane-1,2,3-tricarboxylate. (2S,3R)-3-Hydroxybutane-1,2,3-tricarboxylate <=> (Z)-But-2-ene-1,2,3-tricarboxylate + H2O (R04425, EC 4.2.1.99). Catalysed by aconitate hydratase 2 / 2-methylisocitrate dehydratase: acnB; aconitate hydratase A / 2-methylisocitrate dehydratase: citB.
Step 5: (2S,3R)-3-Hydroxybutane-1,2,3-tricarboxylate <=> Succinate. (2S,3R)-3-Hydroxybutane-1,2,3-tricarboxylate <=> Pyruvate + Succinate (R00409, EC 4.1.3.30). Catalysed by isocitrate/methylisocitrate lyase: aceA (CH06BL_09140); methylisocitrate lyase: prpB (CH06BL_18880).
Step 6: Succinate <=> Fumarate. Reaction R02164 (CH06BL_07310, sdhB, sdhC, sdhD, frdA, CH06BL_31690, CH06BL_31680, CH06BL_31670), as in step 8 of module M00009.
Step 7: Fumarate <=> (S)-Malate. Reaction R01082 (fumB, fumC), as in step 9 of module M00009.
Step 8: (S)-Malate <=> Oxaloacetate. Reaction R00342 (mdh), as in step 10 of module M00009.

Shikimate pathway, phosphoenolpyruvate + erythrose-4P => chorismate (module M00022, complete in this genome):
Step 1: Phosphoenolpyruvate + D-Erythrose 4-phosphate <=> 2-Dehydro-3-deoxy-D-arabino-heptonate 7-phosphate. Phosphoenolpyruvate + D-Erythrose 4-phosphate + H2O <=> 2-Dehydro-3-deoxy-D-arabino-heptonate 7-phosphate + Orthophosphate (R01826, EC 2.5.1.54). Catalysed by 3-deoxy-7-phosphoheptulonate synthase: CH06BL_00460, CH06BL_24430, aroG (CH06BL_45550); 3-deoxy-7-phosphoheptulonate synthase: CH06BL_24070.
Step 2: 2-Dehydro-3-deoxy-D-arabino-heptonate 7-phosphate <=> 3-Dehydroquinate. 2-Dehydro-3-deoxy-D-arabino-heptonate 7-phosphate <=> 3-Dehydroquinate + Orthophosphate (R03083, EC 4.2.3.4). Catalysed by 3-dehydroquinate synthase: aroB (CH06BL_40900), aroB (CH06BL_48050).
Step 3: 3-Dehydroquinate <=> 3-Dehydroshikimate. 3-Dehydroquinate <=> 3-Dehydroshikimate + H2O (R03084, EC 4.2.1.10). Catalysed by 3-dehydroquinate dehydratase II: aroQ (CH06BL_06170).
Step 4: 3-Dehydroshikimate <=> Shikimate. Shikimate + NADP+ <=> 3-Dehydroshikimate + NADPH + H+ (R02413, EC 1.1.1.25). Catalysed by shikimate dehydrogenase: aroE (CH06BL_33980).
Step 5: Shikimate <=> Shikimate 3-phosphate. ATP + Shikimate <=> ADP + Shikimate 3-phosphate (R02412, EC 2.7.1.71). Catalysed by shikimate kinase: aroK (CH06BL_40890).
